# Biosynthesis of various plant secondary metabolites - Salinarchaeum sp. IM2453
KEGG pathway saim00999
Organism: Salinarchaeum sp. IM2453 (Prokaryotes > Archaea > Methanobacteriota > Salinarchaeum)
The steps and any description are KEGG's general ones. This genome's genes are matched to them by orthology.
Class: Metabolism > Biosynthesis of other secondary metabolites

## Reactions
  L-Methionine => S-Adenosyl-L-methionine. Orthophosphate + Diphosphate + S-Adenosyl-L-methionine <=> ATP + L-Methionine + H2O (R00177, EC 2.5.1.6). Catalysed by S-adenosylmethionine synthetase: K0C01_04110.
  3-Dehydroshikimate => 3,5-Dehydroshikimate. 3-Dehydroshikimate + NADP+ <=> 3,5-Dehydroshikimate + NADPH + H+ (R12885, EC 1.1.1.25). Catalysed by shikimate dehydrogenase: K0C01_08095.
